SRR22360831_bin.3 (ParkinsonLab/Chicken_microbiome): acrylate degradation
Organism: an organism or community that the file does not name
3 reactions and 1 gene.
The model file names no subsystems; reactions are grouped by the subsystem or pathway that their identifiers have in BiGG, VMH, KEGG or MetaCyc, so a group may be only a fragment of its pathway.

- NAD + CoA + 3-Oxopropanoate → NADH + Acetyl-CoA + CO2 in the cytosol. 3-Oxopropanoate:NAD+ oxidoreductase (decarboxylating, CoA-acetylating) (EC 1.2.1.18), encoded by k141_103231_2213_747.
- CoA + NADP + 3-Oxopropanoate → Acetyl-CoA + NADPH + CO2 in the cytosol. 3-Oxopropanoate:NADP+ oxidoreductase (decarboxylating, CoA-acetylating) (EC 1.2.1.18), encoded by k141_103231_2213_747.
- CoA + NADP + 3-Oxopropanoate ⇌ H+ + NADPH + Malonyl-CoA in the cytosol. 3-oxopropanoate:NADP+ oxidoreductase (CoA-malonylating) (EC 1.2.1.18), encoded by k141_103231_2213_747.